Entner-Doudoroff pathway III (semi-phosphorylative) in Alistipes shahii WAL 8301
Subsystem of Generated by homology with MetaCyc database (JunGeng/Microbiota-D3), a genome-scale metabolic model of Alistipes shahii WAL 8301. It holds 5 reactions and 6 genes.

reaction | equation | compartment | EC | gene rule | PMID
DEOXYGLUCONOKIN-RXN: 2-keto-3-deoxygluconate kinase;2-dehydro-3-deoxygluconokinase;2-keto-3-deoxy-gluconate kinase;2-dehydro-3-deoxy-D-gluconate kinase;2-dehydro-3-deoxygluconate kinase | 2-dehydro-3-deoxy-D-gluconate + ATP -> 2-dehydro-3-deoxy-D-gluconate 6-phosphate + ADP + H+ | system | 2.7.1.178, 2.7.1.45 | NQ492_RS13770 [WP_015545917.1] or NQ492_RS13785 [WP_022062280.1] | -
KDPGALDOL-RXN: 2-dehydro-3-deoxy-D-gluconate-6-phosphate aldolase;2-keto-3-deoxygluconate 6-phosphate aldolase;2-dehydro-3-deoxy-phosphogluconate aldolase;2-dehydro-3-deoxy-D-gluconate-6-phosphate D-glyceraldehyde-3-phosphate-lyase (pyruvate-forming) | 2-dehydro-3-deoxy-D-gluconate 6-phosphate -> D-glyceraldehyde 3-phosphate + pyruvate | system | 4.1.2.55, 4.1.2.14 | WP_044053932.1 | -
3PGAREARR-RXN: 2,3-bisphosphoglycerate-independent phosphoglycerate mutase;2,3-bisphosphoglycerate-dependent phosphoglycerate mutase;cofactor-independent phosphoglycerate mutase | 2-phospho-D-glycerate <-> 3-phospho-D-glycerate | system | 5.4.2.12 | gpmI [WP_015545990.1] | -
2PGADEHYDRAT-RXN: enolase;phosphoglycerate enolase;phosphopyruvate hydratase | 2-phospho-D-glycerate <-> phosphoenolpyruvate + H2O | system | 4.2.1.11 | eno [WP_015547377.1] | -
PEPDEPHOS-RXN: pyruvate kinase | ADP + phosphoenolpyruvate + H+ -> ATP + pyruvate | system | 2.7.1.40 | pyk [WP_015546752.1] | -

Genes: WP_044053932.1, NQ492_RS13770, NQ492_RS13785, gpmI, eno, pyk